# Cardiolipin Biosynthesis CL(20:4(5Z,8Z,11Z,14Z)/18:1(9Z)/20:2(11Z,14Z)/16:1(9Z)) (SMP0321334)

Organism: Mus musculus
Category: Metabolite Pathway / Metabolic

## Description
Cardiolipin (CL) is an important component of the inner mitochondrial membrane where it constitutes about 20% of the total lipid composition. It is essential for the optimal function of numerous enzymes that are involved in mitochondrial energy metabolism (Wikipedia). Cardiolipin biosynthesis occurs mainly in the mitochondria, but there also exists an alternative synthesis route for CDP-diacylglycerol that takes place in the endoplasmic reticulum. This second route may supplement this pathway. All membrane-localized enzymes are coloured dark green in the image. First, dihydroxyacetone phosphate (or glycerone phosphate) from glycolysis is used by the cytosolic enzyme glycerol-3-phosphate dehydrogenase [NAD(+)] to synthesize sn-glycerol 3-phosphate. Second, the mitochondrial outer membrane enzyme glycerol-3-phosphate acyltransferase esterifies an acyl-group to the sn-1 position of sn-glycerol 3-phosphate to form 1-acyl-sn-glycerol 3-phosphate (lysophosphatidic acid or LPA). Third, the enzyme 1-acyl-sn-glycerol-3-phosphate acyltransferase converts LPA into phosphatidic acid (PA or 1,2-diacyl-sn-glycerol 3-phosphate) by esterifying an acyl-group to the sn-2 position of the glycerol backbone. PA is then transferred to the inner mitochondrial membrane to continue cardiolipin synthesis. Fourth, magnesium-dependent phosphatidate cytidylyltransferase catalyzes the conversion of PA into CDP-diacylglycerol. Fifth, CDP-diacylglycerol--glycerol-3-phosphate 3-phosphatidyltransferase synthesizes phosphatidylglycerophosphate (PGP). Sixth, phosphatidylglycerophosphatase and protein-tyrosine phosphatase dephosphorylates PGP to form phosphatidylglycerol (PG). Last, cardiolipin synthase catalyzes the synthesis of cardiolipin by transferring a phosphatidyl group from a second CDP-diacylglycerol to PG. It requires a divalent metal cation cofactor.

## Reactions among these elements
1. Dihydroxyacetone phosphate + NADH => Glycerol 3-phosphate + NAD; catalysed by Glycerol-3-phosphate dehydrogenase [NAD(+)], cytoplasmic (Gpd1)
2. Arachidonyl-CoA + Glycerol 3-phosphate => Coenzyme A + LysoPA(20:4(5Z,8Z,11Z,14Z)/0:0); catalysed by Glycerol-3-phosphate acyltransferase (Gpam)
3. LysoPA(20:4(5Z,8Z,11Z,14Z)/0:0) + Oleoyl-CoA => PA(20:4(5Z,8Z,11Z,14Z)/18:1(9Z)) + Coenzyme A; catalysed by 1-Acyl-sn-glycerol-3-phosphate acyltransferase epsilon (Agpat5)
4. Cytidine triphosphate + PA(20:4(5Z,8Z,11Z,14Z)/18:1(9Z)) => Pyrophosphate + CDP-DG(20:4(5Z,8Z,11Z,14Z)/18:1(9Z)); catalysed by Phosphatidate cytidylyltransferase 2 (Cds2)
5. CDP-DG(20:4(5Z,8Z,11Z,14Z)/18:1(9Z)) + Glycerol 3-phosphate => PGP(20:4(5Z,8Z,11Z,14Z)/18:1(9Z)) + Cytidine monophosphate; catalysed by CDP-diacylglycerol--glycerol-3-phosphate 3-phosphatidyltransferase, mitochondrial (Pgs1)

## Proteins
Glycerol-3-phosphate dehydrogenase [NAD(+)], cytoplasmic (Gpd1, P13707); Glycerol-3-phosphate dehydrogenase [NAD(+)], cytoplasmic (Gpd1, Q5DTS5); 1-Acyl-sn-glycerol-3-phosphate acyltransferase epsilon (Agpat5, Q9D1E8); 1-acyl-sn-glycerol-3-phosphate acyltransferase epsilon (Agpat5, Q8CGN6); Phosphatidate cytidylyltransferase 2 (Cds2, Q99L43); Phosphatidate cytidylyltransferase 2 (Cds2, Q6NSU1); CDP-diacylglycerol--glycerol-3-phosphate 3-phosphatidyltransferase, mitochondrial (Pgs1, Q8BHF7); CDP-diacylglycerol--glycerol-3-phosphate 3-phosphatidyltransferase, mitochondrial (Pgs1, Q8R4R7); Phosphatidylglycerophosphatase and protein-tyrosine phosphatase 1 (Ptpmt1, Q66GT5); Phosphatidylglycerophosphatase and protein-tyrosine phosphatase 1 (Ptpmt1, Q9D622); Glycerol-3-phosphate acyltransferase; Cardiolipin synthase

## Genes in the diagram
Gpam, Crls1

## Metabolites
Arachidonyl-CoA; CDP-DG(20:4(5Z,8Z,11Z,14Z)/18:1(9Z)); Coenzyme A; Cytidine monophosphate; Cytidine triphosphate; Dihydroxyacetone phosphate; Glycerol 3-phosphate; Hydrogen Ion; LysoPA(20:4(5Z,8Z,11Z,14Z)/0:0); NAD; NADH; Oleoyl-CoA; PA(20:4(5Z,8Z,11Z,14Z)/18:1(9Z)); PG(16:0/16:0); PGP(20:4(5Z,8Z,11Z,14Z)/18:1(9Z)); Phosphate; Pyrophosphate; Water

## References
PMID 3027100, PMID 3755721, PMID 3015943, PMID 1721057, PMID 16682971, PMID 16141072